One subsystem of EMBL GEMs Ruminococcus bicirculans 80 3, a genome-scale metabolic model of Ruminococcus bicirculans 80 3: 7 reactions and 6 genes.
The model file names no subsystems; reactions are grouped by the subsystem or pathway that their identifiers have in BiGG, VMH, KEGG or MetaCyc, so a group may be only a fragment of its pathway.

- D-Glucose 6-phosphate <=> Beta D glucose 6 phosphate in the cytosol. Glucose 6 phosphate isomerase (EC 5.3.1.9), encoded by WP_041337158.1.
- Alpha-D-Ribose 5-phosphate <=> D-Ribulose 5-phosphate in the cytosol. Ribose-5-phosphate isomerase (EC 5.3.1.6), encoded by WP_022287992.1.
- D-Ribulose 5-phosphate <=> D-Xylulose 5-phosphate in the cytosol. Ribulose 5-phosphate 3-epimerase (EC 5.1.3.1), encoded by WP_051706525.1.
- Alpha-D-Ribose 5-phosphate + D-Xylulose 5-phosphate <=> Glyceraldehyde 3-phosphate + Sedoheptulose 7-phosphate in the cytosol. Transketolase (EC 2.2.1.1), encoded by WP_022287360.1 and WP_041337187.1.
- D-Erythrose 4-phosphate + D-Xylulose 5-phosphate <=> D-Fructose 6-phosphate + Glyceraldehyde 3-phosphate in the cytosol. Transketolase (EC 2.2.1.1), encoded by WP_022287360.1 and WP_041337187.1.
- ATP + Sedoheptulose 7-phosphate => ADP + H+ + Sedoheptulose 1,7-bisphosphate in the cytosol. Phosphofructokinase (s7p) (EC 2.7.1.11), encoded by WP_022287510.1.
- Sedoheptulose 1,7-bisphosphate <=> Dihydroxyacetone phosphate + D-Erythrose 4-phosphate in the cytosol. Sedoheptulose 1,7-bisphosphate D-glyceraldehyde-3-phosphate-lyase (EC 4.1.2.13), no gene assigned.

Subsystem: Pentose phosphate pathway